One subsystem of SRR9275057.asm1 (Gibbons-Lab/2021_microbiome_course_data), a genome-scale metabolic model of an organism or community that the file does not name: 5 reactions and 1 gene.
The model file names no subsystems; reactions are grouped by the subsystem or pathway that their identifiers have in BiGG, VMH, KEGG or MetaCyc, so a group may be only a fragment of its pathway.

1. 4 hydroxybenzoate NADPHoxygen oxidoreductase  3 hydroxylating, EC 1.14.13.2, 1.14.13.33
   4-Hydroxybenzoate + H+ + NADPH + O2 → 3,4-Dihydroxybenzoate + H2O + NADP+  (cytosol)

2. Protocatechuate 3 4 dioxygenase, EC 1.13.11.3
   3,4-Dihydroxybenzoate + O2 → Cis,cis-Butadiene-1,2,4-tricarboxylate + 2 H+  (cytosol)

3. 3 carboxy cis cis muconate cycloisomerase, EC 5.5.1.2
   Cis,cis-Butadiene-1,2,4-tricarboxylate + H+ → 4-Carboxymuconolactone  (cytosol)

4. 3-oxoadipate enol-lactone hydrolase, EC 3.1.1.24
   5-Oxo-4,5-dihydrofuran-2-acetate + H2O → 3-Oxoadipate + H+  (cytosol)
   Genes: k141_61_1

5. 3-oxoadipate CoA-transferase, EC 2.8.3.6
   3-Oxoadipate + Succinyl-CoA → 3-Oxoadipyl-CoA + Succinate  (cytosol)

Subsystem: Aromatic Compounds Degradation, B Ketoadipate pathway